Fatty acid biosynthesis in Shewanella baltica (strain OS185)
Subsystem of Path2Models BMID000000141705, a genome-scale metabolic model of Shewanella baltica (strain OS185). It holds 30 reactions and 20 genes.
The model assigns no subsystems; reactions are grouped by the KEGG pathway of their KEGG reaction, so a group may be only a fragment of its pathway. Arrows are two-way because the pipeline did not curate directions.

1. R07764, EC 4.2.1.134
   H2O + (2E)-Octadecenoyl-[acp] <=> 3-Hydroxyoctadecanoyl-[acp]  (intracellular)
   Genes: Shew185_1456

2. R07763, EC 1.1.1.100
   H(+) + 3-Oxostearoyl-[acp] + NADPH <=> 3-Hydroxyoctadecanoyl-[acp] + NADP(+)  (intracellular)
   Genes: Shew185_0326 or Shew185_1495 or Shew185_1716 or Shew185_4227

3. (3R)-3-Hydroxypalmitoyl-[acyl-carrier-protein]:NADP+ oxidoreductase, EC 1.1.1.100, 2.3.1.85, 2.3.1.86
   H(+) + 3-oxopalmitoyl-[acyl-carrier protein] + NADPH <=> (3R)-3-Hydroxypalmitoyl-[acyl-carrier protein] + NADP(+)  (intracellular)
   Genes: Shew185_0326 or Shew185_1495 or Shew185_1716 or Shew185_4227

4. (3R)-3-Hydroxypalmitoyl-[acyl-carrier-protein] hydro-lyase, EC 2.3.1.85, 2.3.1.86, 4.2.1.59, 4.2.1.61
   H2O + trans-Hexadec-2-enoyl-[acp] <=> (3R)-3-Hydroxypalmitoyl-[acyl-carrier protein]  (intracellular)
   Genes: Shew185_1456 or Shew185_2605

5. (3R)-3-Hydroxytetradecanoyl-[acyl-carrier-protein]:NADP+ oxidoreductase, EC 1.1.1.100, 2.3.1.85, 2.3.1.86
   H(+) + 3-Oxotetradecanoyl-[acp] + NADPH <=> (3R)-3-Hydroxytetradecanoyl-[acyl-carrier protein] + NADP(+)  (intracellular)
   Genes: Shew185_0326 or Shew185_1495 or Shew185_1716 or Shew185_4227

6. (3R)-3-Hydroxypalmitoyl-[acyl-carrier-protein] hydro-lyase, EC 2.3.1.85, 2.3.1.86, 4.2.1.59, 4.2.1.61
   H2O + trans-Tetradec-2-enoyl-[acp] <=> (3R)-3-Hydroxytetradecanoyl-[acyl-carrier protein]  (intracellular)
   Genes: Shew185_1456 or Shew185_2605

7. (3R)-3-Hydroxydodecanoyl-[acyl-carrier-protein]:NADP+ oxidoreductase, EC 1.1.1.100, 2.3.1.85, 2.3.1.86
   H(+) + 3-Oxododecanoyl-[acp] + NADPH <=> (R)-3-Hydroxydodecanoyl-[acp] + NADP(+)  (intracellular)
   Genes: Shew185_0326 or Shew185_1495 or Shew185_1716 or Shew185_4227

8. (3R)-3-Hydroxybutanoyl-[acyl-carrier-protein] hydro-lyase, EC 2.3.1.85, 2.3.1.86, 4.2.1.58, 4.2.1.59, 4.2.1.60, 4.2.1.61
   H2O + trans-Dodec-2-enoyl-[acp] <=> (R)-3-Hydroxydodecanoyl-[acp]  (intracellular)
   Genes: Shew185_1456 or Shew185_2605

9. (3R)-3-Hydroxydecanoyl-[acyl-carrier-protein]:NADP+ oxidoreductase, EC 1.1.1.100, 2.3.1.85, 2.3.1.86
   H(+) + 3-Oxodecanoyl-[acp] + NADPH <=> (3R)-3-Hydroxydecanoyl-[acyl-carrier protein] + NADP(+)  (intracellular)
   Genes: Shew185_0326 or Shew185_1495 or Shew185_1716 or Shew185_4227

10. (3R)-3-Hydroxybutanoyl-[acyl-carrier-protein] hydro-lyase, EC 2.3.1.85, 2.3.1.86, 4.2.1.58, 4.2.1.59, 4.2.1.60, 4.2.1.61
   H2O + trans-Dec-2-enoyl-[acp] <=> (3R)-3-Hydroxydecanoyl-[acyl-carrier protein]  (intracellular)
   Genes: Shew185_1456 or Shew185_2605

11. (3R)-3-Hydroxyoctanoyl-[acyl-carrier-protein]:NADP+ oxidoreductase, EC 1.1.1.100, 2.3.1.85, 2.3.1.86
   H(+) + 3-Oxooctanoyl-[acp] + NADPH <=> (3R)-3-Hydroxyoctanoyl-[acyl-carrier protein] + NADP(+)  (intracellular)
   Genes: Shew185_0326 or Shew185_1495 or Shew185_1716 or Shew185_4227

12. (3R)-3-Hydroxybutanoyl-[acyl-carrier-protein] hydro-lyase, EC 2.3.1.85, 2.3.1.86, 4.2.1.58, 4.2.1.59, 4.2.1.61
   H2O + trans-Oct-2-enoyl-[acp] <=> (3R)-3-Hydroxyoctanoyl-[acyl-carrier protein]  (intracellular)
   Genes: Shew185_1456 or Shew185_2605

13. (3R)-3-Hydroxyhexanoyl-[acyl-carrier-protein]:NADP+ oxidoreductase, EC 1.1.1.100, 2.3.1.85, 2.3.1.86
   H(+) + 3-Oxohexanoyl-[acp] + NADPH <=> (R)-3-Hydroxyhexanoyl-[acp] + NADP(+)  (intracellular)
   Genes: Shew185_0326 or Shew185_1495 or Shew185_1716 or Shew185_4227

14. (3R)-3-Hydroxybutanoyl-[acyl-carrier-protein] hydro-lyase, EC 2.3.1.85, 2.3.1.86, 4.2.1.58, 4.2.1.59
   H2O + trans-Hex-2-enoyl-[acp] <=> (R)-3-Hydroxyhexanoyl-[acp]  (intracellular)
   Genes: Shew185_1456 or Shew185_2605

15. (3R)-3-Hydroxybutanoyl-[acyl-carrier protein]:NADP+ oxidoreductase, EC 1.1.1.100, 2.3.1.85, 2.3.1.86
   H(+) + acetoacetyl-[acyl-carrier protein] + NADPH <=> NADP(+) + (3R)-3-Hydroxybutanoyl-[acyl-carrier protein]  (intracellular)
   Genes: Shew185_0326 or Shew185_1495 or Shew185_1716 or Shew185_4227

16. (3R)-3-Hydroxybutanoyl-[acyl-carrier-protein] hydro-lyase, EC 4.2.1.58, 4.2.1.59
   H2O + But-2-enoyl-[acyl-carrier protein] <=> (3R)-3-Hydroxybutanoyl-[acyl-carrier protein]  (intracellular)
   Genes: Shew185_1456 or Shew185_2605

17. acetyl-CoA:[acyl-carrier-protein] S-acetyltransferase, EC 2.3.1.179, 2.3.1.180, 2.3.1.38, 2.3.1.41, 2.3.1.85, 2.3.1.86
   CoA + acetyl-[acyl-carrier protein] <=> acetyl-CoA(4-) + holo-[acyl-carrier protein]  (intracellular)
   Genes: Shew185_1546 or Shew185_1714 or Shew185_2669

18. R07762, EC 2.3.1.179, 2.3.1.199, 2.3.1.41
   CO(2) + 3-Oxostearoyl-[acp] + holo-[acyl-carrier protein] <=> carboxyacetyl-[acyl-carrier protein] + palmitoyl-[acyl-carrier protein]  (intracellular)
   Genes: Shew185_0325 or Shew185_1718 or Shew185_0328 or Shew185_2763

19. Acyl-[acyl-carrier-protein]:malonyl-[acyl-carrier-protein] C-acyltransferase (decarboxylating), EC 2.3.1.179, 2.3.1.180, 2.3.1.41, 2.3.1.85, 2.3.1.86
   acetyl-[acyl-carrier protein] + carboxyacetyl-[acyl-carrier protein] <=> acetoacetyl-[acyl-carrier protein] + CO(2) + holo-[acyl-carrier protein]  (intracellular)
   Genes: Shew185_1546 or Shew185_1714 or Shew185_2669 or Shew185_0328 or Shew185_2763 or Shew185_0325 or Shew185_1718

20. Tetradecanoyl-[acyl-carrier protein]:malonyl-[acyl-carrier-protein] C-acyltransferase (decarboxylating), EC 2.3.1.179, 2.3.1.180, 2.3.1.41, 2.3.1.85, 2.3.1.86
   CO(2) + 3-oxopalmitoyl-[acyl-carrier protein] + holo-[acyl-carrier protein] <=> carboxyacetyl-[acyl-carrier protein] + myristoyl-[acyl-carrier protein]  (intracellular)
   Genes: Shew185_0325 or Shew185_1718 or Shew185_0328 or Shew185_2763

21. dodecanoyl-[acyl-carrier-protein]:malonyl-[acyl-carrier-protein] C-acyltransferase (decarboxylating), EC 2.3.1.179, 2.3.1.180, 2.3.1.41, 2.3.1.85, 2.3.1.86
   CO(2) + 3-Oxotetradecanoyl-[acp] + holo-[acyl-carrier protein] <=> carboxyacetyl-[acyl-carrier protein] + a dodecanoyl-[acp]  (intracellular)
   Genes: Shew185_0325 or Shew185_1718 or Shew185_0328 or Shew185_2763

22. Dodecanoyl-[acyl-carrier-protein] hydrolase, EC 3.1.2.14, 3.1.2.21
   H2O + a dodecanoyl-[acp] <=> H(+) + laurate + holo-[acyl-carrier protein]  (intracellular)

23. Decanoyl-[acyl-carrier protein]:malonyl-[acyl-carrier-protein] C-acyltransferase (decarboxylating), EC 2.3.1.179, 2.3.1.180, 2.3.1.41, 2.3.1.85, 2.3.1.86
   CO(2) + 3-Oxododecanoyl-[acp] + holo-[acyl-carrier protein] <=> decanoyl-[acyl-carrier protein] + carboxyacetyl-[acyl-carrier protein]  (intracellular)
   Genes: Shew185_0325 or Shew185_1718 or Shew185_0328 or Shew185_2763

24. Octanoyl-[acyl-carrier protein]:malonyl-[acyl-carrier-protein] C-acyltransferase (decarboxylating), EC 2.3.1.179, 2.3.1.180, 2.3.1.41, 2.3.1.85, 2.3.1.86
   CO(2) + 3-Oxodecanoyl-[acp] + holo-[acyl-carrier protein] <=> carboxyacetyl-[acyl-carrier protein] + octanoyl-[acyl-carrier protein]  (intracellular)
   Genes: Shew185_0325 or Shew185_1718 or Shew185_0328 or Shew185_2763

25. hexanoyl-[acyl-carrier protein]:malonyl-[acyl-carrier-protein] C-acyltransferase (decarboxylating), EC 2.3.1.179, 2.3.1.180, 2.3.1.41, 2.3.1.85, 2.3.1.86
   CO(2) + 3-Oxooctanoyl-[acp] + holo-[acyl-carrier protein] <=> carboxyacetyl-[acyl-carrier protein] + Hexanoyl-[acp]  (intracellular)
   Genes: Shew185_0325 or Shew185_1718 or Shew185_0328 or Shew185_2763

26. butyryl-[acyl-carrier protein]:malonyl-[acyl-carrier-protein] C-acyltransferase (decarboxylating), EC 2.3.1.179, 2.3.1.180, 2.3.1.41, 2.3.1.85, 2.3.1.86
   CO(2) + 3-Oxohexanoyl-[acp] + holo-[acyl-carrier protein] <=> carboxyacetyl-[acyl-carrier protein] + Butyryl-[acp]  (intracellular)
   Genes: Shew185_0325 or Shew185_1718 or Shew185_0328 or Shew185_2763

27. Malonyl-CoA:[acyl-carrier-protein] S-malonyltransferase, EC 2.3.1.0, 2.3.1.39, 2.3.1.85, 2.3.1.86
   CoA + carboxyacetyl-[acyl-carrier protein] <=> malonyl-CoA(5-) + holo-[acyl-carrier protein]  (intracellular)
   Genes: Shew185_1715

28. Acetyl-CoA:carbon-dioxide ligase (ADP-forming), EC 6.4.1.2
   H(+) + malonyl-CoA(5-) + ADP + phosphate <=> acetyl-CoA(4-) + ATP + bicarbonate  (intracellular)
   Genes: Shew185_3855

29. Palmitate:CoA ligase (AMP-forming), EC 6.2.1.12, 6.2.1.3
   diphosphate(3-) + AMP + palmitoyl-CoA <=> palmitate + CoA + ATP  (intracellular)
   Genes: Shew185_0075 or Shew185_1025 or Shew185_1891 or MetaCyc_GJ99_1938_MONOMER

30. Acyl-[acyl-carrier-protein],hydrogen-donor:oxygen oxidoreductase, EC 1.14.19.2
   Oleoyl-[acyl-carrier protein] + 2 H2O + an oxidized electron acceptor <=> Octadecanoyl-[acyl-carrier protein] + AH2 + dioxygen  (intracellular)
   Genes: Shew185_0174

Genes: Shew185_1456, Shew185_0325, Shew185_1718, Shew185_0328, Shew185_2763, Shew185_0326, Shew185_1495, Shew185_1716, Shew185_4227, Shew185_1546, Shew185_1714, Shew185_2669, Shew185_2605, Shew185_1715, Shew185_0075, Shew185_1025, Shew185_1891, MetaCyc_GJ99_1938_MONOMER, Shew185_3855, Shew185_0174